Cardiolipin Biosynthesis CL(14:0/22:6(4Z,7Z,10Z,13Z,16Z,19Z)/14:0/20:3(11Z,14Z,17Z)) (PW305010)

Organism: Mus musculus
Category: Metabolic
Propagated by homology from PW223033

Reactions among these elements:
1. Dihydroxyacetone phosphate + NADH => Glycerol 3-phosphate + NAD; catalyst: Glycerol-3-phosphate dehydrogenase [NAD(+)], cytoplasmic (Gpd1)
2. CDP-DG(14:0/18:1(9Z)) + Glycerol 3-phosphate => PGP(14:0/18:1(9Z)) + Cytidine monophosphate; catalyst: CDP-diacylglycerol--glycerol-3-phosphate 3-phosphatidyltransferase, mitochondrial
3. Tetradecanoyl-CoA  + Glycerol 3-phosphate => Coenzyme A + LysoPA(14:0/0:0); catalyst: Glycerol-3-phosphate acyltransferase (Gpam), glycerol-3-phosphate acyltransferase
4. LysoPA(14:0/0:0) + Oleoyl-CoA => Coenzyme A + PA(14:0/18:1(9Z)); catalyst: 1-Acyl-sn-glycerol-3-phosphate acyltransferase epsilon

Proteins:
Glycerol-3-phosphate dehydrogenase [NAD(+)], cytoplasmic (Gpd1, P13707); Glycerol-3-phosphate dehydrogenase [NAD(+)], cytoplasmic (Gpd1, Q5DTS5); 1-Acyl-sn-glycerol-3-phosphate acyltransferase epsilon (Agpat5, Q9D1E8); 1-acyl-sn-glycerol-3-phosphate acyltransferase epsilon (Agpat5, Q8CGN6); Phosphatidate cytidylyltransferase 2 (Cds2, Q99L43); Phosphatidate cytidylyltransferase 2 (Cds2, Q6NSU1); CDP-diacylglycerol--glycerol-3-phosphate 3-phosphatidyltransferase, mitochondrial (Pgs1, Q8BHF7); CDP-diacylglycerol--glycerol-3-phosphate 3-phosphatidyltransferase, mitochondrial (Pgs1, Q8R4R7); Phosphatidylglycerophosphatase and protein-tyrosine phosphatase 1 (Ptpmt1, Q66GT5); Phosphatidylglycerophosphatase and protein-tyrosine phosphatase 1 (Ptpmt1, Q9D622); Glycerol-3-phosphate acyltransferase; Cardiolipin synthase

Genes in the diagram:
Gpam, Crls1

Metabolites:
CDP-DG(14:0/18:1(9Z)); Coenzyme A; Cytidine monophosphate; Cytidine triphosphate; Dihydroxyacetone phosphate; Glycerol 3-phosphate; Hydrogen Ion; LysoPA(14:0/0:0); NAD; NADH; Oleoyl-CoA; PA(14:0/18:1(9Z)); PG(16:0/16:0); PGP(14:0/18:1(9Z)); Phosphate; Pyrophosphate; Tetradecanoyl-CoA ; Water

Summary:
Cardiolipin (CL) is an important component of the inner mitochondrial membrane where it constitutes about 20% of the total lipid composition. It is essential for the optimal function of numerous enzymes that are involved in mitochondrial energy metabolism (Wikipedia). Cardiolipin biosynthesis occurs mainly in the mitochondria, but there also exists an alternative synthesis route for CDP-diacylglycerol that takes place in the endoplasmic reticulum. This second route may supplement this pathway. All membrane-localized enzymes are coloured dark green in the image. First, dihydroxyacetone phosphate (or glycerone phosphate) from glycolysis is used by the cytosolic enzyme glycerol-3-phosphate dehydrogenase [NAD(+)] to synthesize sn-glycerol 3-phosphate. Second, the mitochondrial outer membrane enzyme glycerol-3-phosphate acyltransferase esterifies an acyl-group to the sn-1 position of sn-glycerol 3-phosphate to form 1-acyl-sn-glycerol 3-phosphate (lysophosphatidic acid or LPA). Third, the enzyme 1-acyl-sn-glycerol-3-phosphate acyltransferase converts LPA into phosphatidic acid (PA or 1,2-diacyl-sn-glycerol 3-phosphate) by esterifying an acyl-group to the sn-2 position of the glycerol backbone. PA is then transferred to the inner mitochondrial membrane to continue cardiolipin synthesis. Fourth, magnesium-dependent phosphatidate cytidylyltransferase catalyzes the conversion of PA into CDP-diacylglycerol. Fifth, CDP-diacylglycerol--glycerol-3-phosphate 3-phosphatidyltransferase synthesizes phosphatidylglycerophosphate (PGP). Sixth, phosphatidylglycerophosphatase and protein-tyrosine phosphatase dephosphorylates PGP to form phosphatidylglycerol (PG). Last, cardiolipin synthase catalyzes the synthesis of cardiolipin by transferring a phosphatidyl group from a second CDP-diacylglycerol to PG. It requires a divalent metal cation cofactor.